One subsystem of Lactobacillus plantarum strain 80 (Tjmoutinho/Lactobacillus), a genome-scale metabolic model of Lactiplantibacillus plantarum: 6 reactions and 1 gene.
The model file names no subsystems; reactions are grouped by the subsystem or pathway that their identifiers have in BiGG, VMH, KEGG or MetaCyc, so a group may be only a fragment of its pathway.

- 4-Coumaroyl-CoA + Pelargonin ⇌ CoA + Pelargonidin 3-O-beta-D-glucoside 5-O-(6-coumaroyl-beta-D-glucoside) in the cytosol. hydroxycinnamoyl-CoA:anthocyanidin 3,5-diglucoside 5-O-glucoside-6'''-O-hydroxycinnamoyltransferase (EC 2.3.1.153), encoded by 1590_._157_._peg_._493.
- Caffeoyl-CoA + Cyanin ⇌ CoA + Cyanidin 3-glucoside 5-caffeoylglucoside in the cytosol. hydroxycinnamoyl-CoA:anthocyanidin 3,5-diglucoside 5-O-glucoside-6'''-O-hydroxycinnamoyltransferase (EC 2.3.1.153), encoded by 1590_._157_._peg_._493.
- Caffeoyl-CoA + Delphin ⇌ CoA + Delphinidin 3-glucoside 5-caffoyl-glucoside in the cytosol. hydroxycinnamoyl-CoA:anthocyanidin 3,5-diglucoside 5-O-glucoside-6'''-O-hydroxycinnamoyltransferase (EC 2.3.1.153), encoded by 1590_._157_._peg_._493.
- 4-Coumaroyl-CoA + Delphin ⇌ CoA + Delphinidin 3-O-beta-D-glucoside 5-O-(6-coumaroyl-beta-D-glucoside) in the cytosol. hydroxycinnamoyl-CoA:anthocyanidin 3,5-diglucoside 5-O-glucoside-6'''-O-hydroxycinnamoyltransferase (EC 2.3.1.153), encoded by 1590_._157_._peg_._493.
- Caffeoyl-CoA + Pelargonin ⇌ CoA + Pelargonidin 3-glucoside 5-caffeoylglucoside in the cytosol. hydroxycinnamoyl-CoA:anthocyanidin 3,5-diglucoside 5-O-glucoside-6'''-O-hydroxycinnamoyltransferase (EC 2.3.1.153), encoded by 1590_._157_._peg_._493.
- 4-Coumaroyl-CoA + Cyanin ⇌ CoA + Cyanidin 3-O-beta-D-glucoside 5-O-(6-coumaroyl-beta-D-glucoside) in the cytosol. hydroxycinnamoyl-CoA:anthocyanidin 3,5-diglucoside 5-O-glucoside-6'''-O-hydroxycinnamoyltransferase (EC 2.3.1.153), encoded by 1590_._157_._peg_._493.

Subsystem: Anthocyanin biosynthesis